One subsystem of 1122979.3 (emmamglass/bacterialvaginosis_interactions), a genome-scale metabolic model of Prevotella amnii DSM 23384 = JCM 14753: 17 reactions and 25 genes.
The model file names no subsystems; reactions are grouped by the subsystem or pathway that their identifiers have in BiGG, VMH, KEGG or MetaCyc, so a group may be only a fragment of its pathway.
The model names genes by KEGG entries, such as pit:PIN17_A0842. These are probably homologs, not this organism's own genes.

1. L-Cystine L-Cysteine-Lyase (Deaminating), EC 4.4.1.1, 4.4.1.8
   L-Cystine + H2O <=> Thiocysteine + NH3 + Pyruvate  (cytosol)
   Genes: pit:PIN17_A0842

2. Beta-cystathionase, EC 4.4.1.8
   (2R)-2-azaniumyl-4-{[(2R)-2-azaniumyl-2-carboxylatoethyl]sulfanyl}butanoate + H2O => NH3 + Pyruvate + Homocysteine  (cytosol)
   Genes: pit:PIN17_A0842

3. 5-Methyltetrahydrofolate:L-homocysteine S-methyltransferase, EC 2.1.1.13
   5-Methyltetrahydrofolate + Homocysteine <=> L-Methionine + Tetrahydrofolate  (cytosol)
   Genes: daa:AKL17_2636

4. Methionine Adenosyltransferase, EC 2.5.1.6
   H2O + ATP + L-Methionine => Phosphate + PPi + S-Adenosyl-L-methionine + H+  (cytosol)
   Genes: pje:CRM71_07735

5. DNA (cytosine-5-)-methyltransferase, EC 2.1.1.37
   DNA cytosine + S-Adenosyl-L-methionine <=> S-Adenosyl-homocysteine + DNA 5-methylcytosine + H+  (cytosol)
   Genes: mani:DP067_03585 or gle:CJD39_08640 or kan:IMCC3317_00230 or ank:AnaeK_3948 or bbd:Belba_2688 or flm:MY04_0657 or aarg:Aargi30884_20100 or fpy:FPG101_03045

6. S-Adenosyl-L-homocysteine homocysteinylribohydrolase, EC 3.2.2.9
   H2O + S-Adenosyl-homocysteine <=> S-Ribosylhomocysteine + Adenine  (cytosol)
   Genes: pfus:ADJ77_07765

7. 5'-methylthioadenosine nucleosidase, EC 3.2.2.16, 3.2.2.9
   5-Methylthioadenosine + H2O <=> 5-Methylthio-D-ribose + Adenine  (cytosol)
   Genes: pfus:ADJ77_07765

8. S-(5-deoxy-D-ribos-5-yl)-L-homocysteine homocysteine-lyase[(4S)-4,5-dihydroxypentan-2,3-dione-forming], EC 4.4.1.21
   S-Ribosylhomocysteine => N-(3-Oxododecanoyl)homoserine lactone + Homocysteine  (cytosol)
   Genes: pmz:HMPREF0659_A7345

9. 2-keto-4-methylthiobutyrate transamination, EC 2.6.1.5, 2.6.1.57
   4-methylthio 2-oxobutyrate + L-Glutamate <=> 2-Oxoglutarate + L-Methionine  (cytosol)
   Genes: mdv:C5Q96_00430

10. L-Cysteate:2-oxoglutarate aminotransferase, EC 2.6.1.1
   L-Cysteate + 2-Oxoglutarate <=> 3-Sulfopyruvate + L-Glutamate  (cytosol)
   Genes: pmz:HMPREF0659_A5403 or pfus:ADJ77_09185

11. 3-Sulfino-L-Alanine:2-Oxoglutarate Aminotransferase, EC 2.6.1.1
   3-Sulfinoalanine + 2-Oxoglutarate <=> 3-Sulfinopyruvate + L-Glutamate  (cytosol)
   Genes: pmz:HMPREF0659_A5403 or pfus:ADJ77_09185

12. CGT, EC 2.6.1.1, 2.6.1.3
   Mercaptopyruvate + L-Glutamate <=> 2-Oxoglutarate + L-Cysteine  (cytosol)
   Genes: pmz:HMPREF0659_A5403 or pfus:ADJ77_09185

13. L-Cysteine Hydrogen-Sulfide-Lyase (Deaminating; Pyruvate-Forming), EC 4.1.99.1, 4.4.1.1, 4.4.1.28
   H2O + L-Cysteine => NH3 + Pyruvate + H+ + H2S  (cytosol)
   Genes: mvu:Metvu_0638 or pit:PIN17_A0842

14. Cysteine Synthase, EC 2.5.1.47, 2.5.1.65
   H2S + O-Acetyl-L-serine => Acetate + L-Cysteine  (cytosol)
   Genes: pfla:Pflav_073950 or pmz:HMPREF0659_A6111

15. (R)-2-hydroxyacid:NAD+ oxidoreductase, EC 1.1.1.272, 1.1.1.337
   (2R)-3-Sulfolactate + NAD <=> NADH + H+ + 3-Sulfopyruvate  (cytosol)
   Genes: poc:NCTC13071_00263

16. Serine Acetyltransferase, EC 2.3.1.30
   Acetyl-CoA + L-Serine <=> CoA + O-Acetyl-L-serine  (cytosol)
   Genes: pje:CRM71_10805 or bra:BRADO2093 or mpl:Mpal_1220 or mum:FCL38_28275

17. L-Serine hydro-lyase (deaminating), EC 4.3.1.17
   L-Serine <=> Dehydroalanine + H2O  (cytosol)
   Genes: pdn:HMPREF9137_1128

Subsystem: Cysteine and methionine metabolism